45067.5 (emmamglass/ProbioticsAndWomensHealth): Porphyrin and chlorophyll metabolism
Organism: Legionella lansingensis
21 reactions and 23 genes.
The model file names no subsystems; reactions are grouped by the subsystem or pathway that their identifiers have in BiGG, VMH, KEGG or MetaCyc, so a group may be only a fragment of its pathway.
Gene identifiers with a prefix, such as kal:KALB_1452, appear to be sequence matches in KEGG and can belong to other species.

1. Anaerobic Cobalt Chelatase (rxn37661_c), EC 4.99.1.3
   Co2+ + Sirohydrochlorin ⇌ Cobalt-precorrin 2 + 2 H+  (cytosol)
   Genes: kal:KALB_1452 or lgo:JCM16774_2166 or cfus:CYFUS_006241

2. Adenosylcobinamide-Phosphate Synthase (rxn24142_c), EC 6.3.1.10
   (R)-1-Aminopropan-2-yl phosphate + Adenosylcobyric acid + ATP ⇌ Adenosyl cobinamide phosphate + ADP + Phosphate + H+  (cytosol)
   Genes: tkm:TK90_1458

3. adenosylcobyric acid:(R)-1-aminopropan-2-ol ligase (ADP-forming) (rxn05054_c), EC 6.3.1.10
   1-Aminopropan-2-ol + ATP + Adenosylcobyric acid ⇌ Adenosyl cobinamide + ADP + Phosphate + H+  (cytosol)
   Genes: tkm:TK90_1458

4. ATP:cobinamide Cobeta-adenosyltransferase (rxn05029_c), EC 2.5.1.17
   Cobinamide + ATP ⇌ Triphosphate + Adenosyl cobinamide  (cytosol)
   Genes: tto:Thethe_02117

5. ATP:cob(I)yrinic acid-a,c-diamide Cobeta-adenosyltransferase (rxn03535_c), EC 2.5.1.17
   Cob(I)yrinate diamide + ATP ⇌ Adenosyl cobyrinate diamide + Triphosphate  (cytosol)
   Genes: tto:Thethe_02117

6. Atp:Cob(I)Alamin Co-Beta-Adenosyltransferase (rxn08194_c), EC 2.5.1.17
   Cbl + ATP ⇌ Calomide + Triphosphate  (cytosol)
   Genes: tto:Thethe_02117

7. Ferroxidase, Iron Ii:Oxygen Oxidoreductase (rxn31826_c), EC 1.16.3.1
   4 Fe2+ + O2 + 4 H+ ⇌ 4 fe3 + 2 H2O  (cytosol)
   Genes: lss:NCTC12082_01305

8. Magnesium-protoporphyrin IX chelatase (rxn38539_c), EC 6.6.1.1
   Mg + Protoporphyrin + H2O + ATP ⇌ Mg-protoporphyrin IX + ADP + Phosphate + 3 H+  (cytosol)
   Genes: tid:Thein_1998 or mka:MK0192

9. RXN-10642 (rxn35415_c), EC 4.1.1.37
   UroporphyrinogenI + 4 H+ → CoproporphyrinogenI + 4 CO2  (cytosol)
   Genes: llg:44548918_00553

10. (S)-4-Amino-5-oxopentanoate 4,5-aminomutase (rxn38136_c), EC 5.4.3.8
   L-Glutamate1-semialdehyde ⇌ 5-Aminolevulinate  (cytosol)
   Genes: ncn:BZZ01_15460 or llg:44548918_01511 or llg:44548918_01782

11. 5-Aminolevulinate hydro-lyase(adding 5-aminolevulinate and (rxn28081_c), EC 4.2.1.24
   2 5-Aminolevulinate → Porphobilinogen + 2 H2O + H+  (cytosol)
   Genes: llg:44548918_00747

12. (4-[2-carboxyethyl]-3-[carboxymethyl]pyrrol-2-yl)methyltransferase (hydrolysing) (rxn30743_c), EC 2.5.1.61, 4.3.1.8
   H2O + 4 Porphobilinogen → Hydroxymethylbilane + 4 NH3  (cytosol)
   Genes: llg:44548918_02320

13. Hydroxymethylbilane hydro-lyase(cyclizing) (rxn31104_c), EC 4.2.1.75
   Hydroxymethylbilane ⇌ H2O + UroporphyrinogenIII  (cytosol)
   Genes: llg:44548918_02321

14. Uroporphyrinogen Methyltransferase (rxn35413_c), EC 2.1.1.107
   UroporphyrinogenIII + 2 S-Adenosyl-L-methionine ⇌ Precorrin 2 + 2 S-Adenosyl-homocysteine + H+  (cytosol)
   Genes: llg:44548918_02322

15. S-Adenosyl-L-Methionine:Cobalt-Precorrin-5B (C1)-Methyltransferase (rxn07587_c), EC 2.1.1.195
   Cobalt-precorrin 5B + S-Adenosyl-L-methionine ⇌ Cobalt-precorrin 6 + S-Adenosyl-homocysteine + H+  (cytosol)
   Genes: pth:PTH_0951

16. Uroporphyrinogen Iii Decarboxylase (rxn27432_c), EC 4.1.1.37
   4 H+ + UroporphyrinogenIII → 4 CO2 + CoproporphyrinogenIII  (cytosol)
   Genes: llg:44548918_00553

17. Coproporphyrinogen-Iii:S-Adenosyl-L-Methionine Oxidoreductase(Decarboxylating) (rxn32318_c), EC 1.3.98.3, 1.3.99.22
   CoproporphyrinogenIII + 2 S-Adenosyl-L-methionine ⇌ ProtoporphyrinogenIX + 2 CO2 + 2 L-Methionine + 2 5'-Deoxyadenosine  (cytosol)
   Genes: tep:TepRe1_1093

18. Coproporphyrinogen Iii Oxidase (rxn25989_c), EC 1.3.3.3
   O2 + 2 H+ + CoproporphyrinogenIII → 2 H2O + 2 CO2 + ProtoporphyrinogenIX  (cytosol)
   Genes: fek:C1H87_11565 or llg:44548918_00952

19. Atp-Dependent Ferredoxin:Protochlorophyllide-A 7,8-Oxidoreductase (rxn04160_c), EC 1.18.-.-, 1.3.7.7
   Protochlorophyllide + H2O + ATP + H+ ⇌ Chlorophyllide + ADP + Phosphate  (cytosol)
   Genes: proc:Ptc2401_02080

20. FCLT (rxn30378_c), EC 4.99.1.1
   Protoporphyrin + Fe2+ ⇌ Heme + 2 H+  (cytosol)
   Genes: llg:44548918_02154

21. Heme O Biosynthesis (rxn38143_c), EC 2.5.1.-
   Heme + H2O + Farnesyldiphosphate ⇌ hemeO + PPi + H+  (cytosol)
   Genes: llg:44548918_02159

Genes: llg:44548918_02322, kal:KALB_1452, lgo:JCM16774_2166, cfus:CYFUS_006241, tkm:TK90_1458, tto:Thethe_02117, lss:NCTC12082_01305, tep:TepRe1_1093, tid:Thein_1998, mka:MK0192, llg:44548918_00553, ncn:BZZ01_15460, llg:44548918_01511, llg:44548918_01782, llg:44548918_00747, proc:Ptc2401_02080, fek:C1H87_11565, llg:44548918_00952, pth:PTH_0951, llg:44548918_02320, llg:44548918_02159, llg:44548918_02154, llg:44548918_02321